P3_B3 (Mvgnu/glyclact): Xylan Metabolism
Organism: an organism or community that the file does not name
3 reactions and 1 gene.
The model file names no subsystems; reactions are grouped by the subsystem or pathway that their identifiers have in BiGG, VMH, KEGG or MetaCyc, so a group may be only a fragment of its pathway.

reaction | equation | compartment | EC | gene rule | PMID
GLCURS1: Alpha-glucuronidase, de-branching xylan | H2O + Xylan (4 backbone units, 1 glcur side chain) ⇌ D-Glucuronate + Xylotetraose | cytosol | - | - | -
XYLOS1: Exo-xylosidase | 3 H2O + Xylotetraose ⇌ 4 D-Xylose | cytosol | - | KONNABIK_02096 | -
XYLOS3: Exo-xylosidase | H2O + Xylobiose ⇌ 2 D-Xylose | cytosol | - | KONNABIK_02096 | -